# Biosynthesis of nucleotide sugars - Cupriavidus pauculus
KEGG pathway cpau01250
Organism: Cupriavidus pauculus (Prokaryotes > Bacteria > Betaproteobacteria > Cupriavidus)
Derived from the reference map by orthology, which does not show that the pathway is active here.
Class: Pathway map

## UDP-MurNAc biosynthesis, Fru-6P => UDP-MurNAc (module M00995, complete in this genome)
1. D-Fructose 6-phosphate => D-Glucosamine 6-phosphate. L-Glutamine + D-Fructose 6-phosphate <=> L-Glutamate + D-Glucosamine 6-phosphate (R00768, EC 2.6.1.16). Catalysed by glutamine---fructose-6-phosphate transaminase (isomerizing): glmS (EHF44_04475).
2. D-Glucosamine 6-phosphate => alpha-D-Glucosamine 1-phosphate. alpha-D-Glucosamine 1-phosphate <=> D-Glucosamine 6-phosphate (R02060, EC 5.4.2.10). Catalysed by phosphoglucosamine mutase: EHF44_11830.
3. alpha-D-Glucosamine 1-phosphate => N-Acetyl-alpha-D-glucosamine 1-phosphate. Acetyl-CoA + alpha-D-Glucosamine 1-phosphate <=> CoA + N-Acetyl-alpha-D-glucosamine 1-phosphate (R05332, EC 2.3.1.157). Catalysed by bifunctional UDP-N-acetylglucosamine pyrophosphorylase / glucosamine-1-phosphate N-acetyltransferase: glmU (EHF44_04480).
4. N-Acetyl-alpha-D-glucosamine 1-phosphate => UDP-N-acetyl-alpha-D-glucosamine. UTP + N-Acetyl-alpha-D-glucosamine 1-phosphate <=> Diphosphate + UDP-N-acetyl-alpha-D-glucosamine (R00416, EC 2.7.7.23). Catalysed by bifunctional UDP-N-acetylglucosamine pyrophosphorylase / glucosamine-1-phosphate N-acetyltransferase: glmU.
5. UDP-N-acetyl-alpha-D-glucosamine => UDP-N-acetyl-3-(1-carboxyvinyl)-D-glucosamine. Phosphoenolpyruvate + UDP-N-acetyl-alpha-D-glucosamine <=> UDP-N-acetyl-3-(1-carboxyvinyl)-D-glucosamine + Orthophosphate (R00660, EC 2.5.1.7). Catalysed by UDP-N-acetylglucosamine 1-carboxyvinyltransferase: murA (EHF44_07035).
6. UDP-N-acetyl-3-(1-carboxyvinyl)-D-glucosamine => UDP-N-acetylmuramate. UDP-N-acetylmuramate + NAD+ <=> UDP-N-acetyl-3-(1-carboxyvinyl)-D-glucosamine + NADH + H+ (R03191, EC 1.3.1.98). Catalysed by UDP-N-acetylmuramate dehydrogenase: EHF44_08550. Alternatively: UDP-N-acetylmuramate + NADP+ <=> UDP-N-acetyl-3-(1-carboxyvinyl)-D-glucosamine + NADPH + H+ (R03192, EC 1.3.1.98). Catalysed by UDP-N-acetylmuramate dehydrogenase: EHF44_08550.

## ADP-LDmanHep biosynthesis, sedoheptulose-7P => ADP-LDmanHep (module M00064, complete in this genome)
1. Sedoheptulose 7-phosphate <=> D-glycero-beta-D-manno-Heptose 7-phosphate (R05645, EC 5.3.1.28). Catalysed by D-sedoheptulose 7-phosphate isomerase: EHF44_06265.
2. D-glycero-beta-D-manno-Heptose 7-phosphate => D-glycero-beta-D-manno-Heptose 1,7-bisphosphate. ATP + D-glycero-beta-D-manno-Heptose 7-phosphate <=> ADP + D-glycero-beta-D-manno-Heptose 1,7-bisphosphate (R05646, EC 2.7.1.167). Catalysed by D-glycero-beta-D-manno-heptose-7-phosphate kinase: rfaE1 (EHF44_01990).
3. D-glycero-beta-D-manno-Heptose 1,7-bisphosphate => D-glycero-beta-D-manno-Heptose 1-phosphate. D-glycero-beta-D-manno-Heptose 1,7-bisphosphate + H2O <=> D-glycero-beta-D-manno-Heptose 1-phosphate + Orthophosphate (R05647, EC 3.1.3.82). Catalysed by D-glycero-D-manno-heptose 1,7-bisphosphate phosphatase: EHF44_03155, EHF44_23160.
4. D-glycero-beta-D-manno-Heptose 1-phosphate => ADP-D-glycero-beta-D-manno-heptose. ATP + D-glycero-beta-D-manno-Heptose 1-phosphate <=> Diphosphate + ADP-D-glycero-beta-D-manno-heptose (R05644, EC 2.7.7.70). Catalysed by D-glycero-beta-D-manno-heptose 1-phosphate adenylyltransferase: rfaE2 (EHF44_05020).
5. ADP-D-glycero-beta-D-manno-heptose <=> ADP-L-glycero-beta-D-manno-heptose (R05176, EC 5.1.3.20). Catalysed by ADP-L-glycero-D-manno-heptose 6-epimerase: rfaD (EHF44_01985).

## dTDP-L-Rha biosynthesis, Glc-1P => dTDP-L-Rha (module M00793, complete in this genome)
1. D-Glucose 1-phosphate => dTDP-glucose. dTTP + D-Glucose 1-phosphate <=> Diphosphate + dTDP-glucose (R02328, EC 2.7.7.24). Catalysed by glucose-1-phosphate thymidylyltransferase: rfbA (EHF44_09230).
2. dTDP-glucose => dTDP-4-oxo-6-deoxy-D-glucose. dTDP-glucose <=> dTDP-4-oxo-6-deoxy-D-glucose + H2O (R06513, EC 4.2.1.46). Catalysed by dTDP-glucose 4,6-dehydratase: rfbB (EHF44_09220).
3. dTDP-4-oxo-6-deoxy-D-glucose <=> dTDP-4-dehydro-beta-L-rhamnose (R06514, EC 5.1.3.13). Catalysed by dTDP-4-dehydrorhamnose 3,5-epimerase: rfbC (EHF44_09235), EHF44_23665.
4. dTDP-4-dehydro-beta-L-rhamnose => dTDP-L-rhamnose. dTDP-L-rhamnose + NADP+ <=> dTDP-4-dehydro-beta-L-rhamnose + NADPH + H+ (R02777, EC 1.1.1.133). Catalysed by dTDP-4-dehydrorhamnose reductase: rfbD (EHF44_09225).

## UDP-L-FucNAc biosynthesis, UDP-GlcNAc => UDP-L-FucNAc (module M00923, complete in this genome)
1. UDP-N-acetyl-alpha-D-glucosamine => UDP-2-acetamido-2,6-dideoxy-beta-L-arabino-hexos-4-ulose. UDP-N-acetyl-alpha-D-glucosamine <=> UDP-2-acetamido-2,6-dideoxy-beta-L-arabino-hexos-4-ulose + H2O (R09697, EC 4.2.1.115). Catalysed by UDP-N-acetylglucosamine 4,6-dehydratase: EHF44_09260.
2. UDP-2-acetamido-2,6-dideoxy-beta-L-arabino-hexos-4-ulose <=> UDP-2-acetamido-2,6-dideoxy-beta-L-lyxo-4-hexulose (R12553, EC 1.1.1.367). Catalysed by UDP-2-acetamido-2,6-beta-L-arabino-hexul-4-ose reductase: EHF44_09265.
3. UDP-2-acetamido-2,6-dideoxy-beta-L-lyxo-4-hexulose => UDP-2-acetamido-2,6-dideoxy-beta-L-talose. UDP-2-acetamido-2,6-dideoxy-beta-L-lyxo-4-hexulose + NADPH + H+ <=> UDP-2-acetamido-2,6-dideoxy-beta-L-talose + NADP+ (R12552, EC 1.1.1.367). Catalysed by UDP-2-acetamido-2,6-beta-L-arabino-hexul-4-ose reductase: EHF44_09265.
4. UDP-2-acetamido-2,6-dideoxy-beta-L-talose <=> UDP-N-acetyl-beta-L-fucosamine (R10676, EC 5.1.3.28). Catalysed by UDP-N-acetyl-L-fucosamine synthase: EHF44_09270.

## UDP-MurNAc biosynthesis, anhMurNAc => UDP-MurNAc (module M00996, complete in this genome)
1. 1,6-Anhydro-N-acetyl-beta-muramate => N-Acetylmuramic acid 6-phosphate. ATP + 1,6-Anhydro-N-acetyl-beta-muramate + H2O <=> ADP + N-Acetylmuramic acid 6-phosphate (R12755, EC 2.7.1.170). Catalysed by anhydro-N-acetylmuramic acid kinase: EHF44_03320.
2. N-Acetylmuramic acid 6-phosphate => N-Acetylmuramate. N-Acetylmuramic acid 6-phosphate + H2O <=> N-Acetylmuramate + Orthophosphate (R11785, EC 3.1.3.105). Catalysed by N-acetyl-D-muramate 6-phosphate phosphatase: gph (EHF44_02075).
3. N-Acetylmuramate => N-Acetylmuramic acid alpha-1-phosphate. N-Acetylmuramate + ATP <=> N-Acetylmuramic acid alpha-1-phosphate + ADP (R11024, EC 2.7.1.221). Catalysed by N-acetylmuramate 1-kinase: EHF44_03210.
4. N-Acetylmuramic acid alpha-1-phosphate => UDP-N-acetylmuramate. N-Acetylmuramic acid alpha-1-phosphate + UTP <=> UDP-N-acetylmuramate + Diphosphate (R11025, EC 2.7.7.99). Catalysed by N-acetyl-alpha-D-muramate 1-phosphate uridylyltransferase: EHF44_03225.

## UDP-Glc biosynthesis, Glc => UDP-Glc (module M00549, complete in this genome)
1. alpha-D-Glucose => alpha-D-Glucose 6-phosphate. ATP + alpha-D-Glucose <=> ADP + alpha-D-Glucose 6-phosphate (R01786, EC 2.7.1.2). Catalysed by glucokinase: EHF44_21710.
2. alpha-D-Glucose 6-phosphate => D-Glucose 1-phosphate. D-Glucose 1-phosphate <=> alpha-D-Glucose 6-phosphate (R00959, EC 5.4.2.2). Catalysed by phosphomannomutase / phosphoglucomutase: EHF44_09335.
3. D-Glucose 1-phosphate => UDP-glucose. UTP + D-Glucose 1-phosphate <=> Diphosphate + UDP-glucose (R00289, EC 2.7.7.9). Catalysed by UTP--glucose-1-phosphate uridylyltransferase: galU (EHF44_09865).

## GDP-Man biosynthesis, Fru-6P => GDP-Man (module M01000, complete in this genome)
1. D-Fructose 6-phosphate <=> D-Mannose 6-phosphate. D-Mannose 6-phosphate <=> D-Fructose 6-phosphate (R00772, EC 5.3.1.8). Catalysed by mannose-1-phosphate guanylyltransferase / mannose-6-phosphate isomerase: EHF44_16205, EHF44_21885.
2. D-Mannose 6-phosphate <=> D-Mannose 1-phosphate (R01818, EC 5.4.2.8). Catalysed by phosphomannomutase / phosphoglucomutase: EHF44_09335.
3. D-Mannose 1-phosphate => GDP-mannose. GTP + D-Mannose 1-phosphate <=> Diphosphate + GDP-mannose (R00885, EC 2.7.7.13). Catalysed by mannose-1-phosphate guanylyltransferase / mannose-6-phosphate isomerase: EHF44_16205, EHF44_21885.

## GDP-L-Fuc biosynthesis, GDP-Man => GDP-L-Fuc (module M01016, complete in this genome)
1. GDP-mannose => GDP-4-dehydro-6-deoxy-D-mannose. GDP-mannose <=> GDP-4-dehydro-6-deoxy-D-mannose + H2O (R00888, EC 4.2.1.47). Catalysed by GDPmannose 4,6-dehydratase: gmd (EHF44_21985).
2. GDP-4-dehydro-6-deoxy-D-mannose => GDP-L-fucose. GDP-L-fucose + NADP+ <=> GDP-4-dehydro-6-deoxy-D-mannose + NADPH + H+ (R05692, EC 1.1.1.271). Catalysed by GDP-L-fucose synthase: EHF44_21980.

## CDP-Tyv biosynthesis, Glc-1P => CDP-Par => CDP-Tyv (module M01029, partly present)
1. D-Glucose 1-phosphate => CDP-glucose. CTP + D-Glucose 1-phosphate <=> Diphosphate + CDP-glucose (R00956, EC 2.7.7.33). Catalysed by glucose-1-phosphate cytidylyltransferase: rfbF (EHF44_23685).
2. CDP-glucose => CDP-4-dehydro-6-deoxy-D-glucose. CDP-glucose <=> CDP-4-dehydro-6-deoxy-D-glucose + H2O (R02426, EC 4.2.1.45). Catalysed by CDP-glucose 4,6-dehydratase: rfbG (EHF44_23680).
3. CDP-4-dehydro-6-deoxy-D-glucose => CDP-4-dehydro-3,6-dideoxy-D-glucose. CDP-4-dehydro-3,6-dideoxy-D-glucose + NAD+ + H2O <=> CDP-4-dehydro-6-deoxy-D-glucose + NADH + H+ (R03391, EC 1.17.1.1). Catalysed by CDP-4-dehydro-6-deoxyglucose reductase, E3: EHF44_08730, EHF44_22495; CDP-4-dehydro-6-deoxyglucose reductase, E1: rfbH (EHF44_23660). Alternatively: CDP-4-dehydro-3,6-dideoxy-D-glucose + NADP+ + H2O <=> CDP-4-dehydro-6-deoxy-D-glucose + NADPH + H+ (R03392, EC 1.17.1.1). Catalysed by CDP-4-dehydro-6-deoxyglucose reductase, E3: EHF44_08730, EHF44_22495; CDP-4-dehydro-6-deoxyglucose reductase, E1: rfbH.
4. CDP-4-dehydro-3,6-dideoxy-D-glucose => CDP-3,6-dideoxy-D-glucose. Reaction R04265. No gene is listed for this step.
5. CDP-3,6-dideoxy-D-glucose => CDP-3,6-dideoxy-D-mannose. Reaction R04266. No gene is listed for this step.

## CMP-KDO biosynthesis, ribulose-5P => CMP-KDO (module M00063, partly present)
1. D-Ribulose 5-phosphate => D-Arabinose 5-phosphate. D-Arabinose 5-phosphate <=> D-Ribulose 5-phosphate (R01530, EC 5.3.1.13). Catalysed by arabinose-5-phosphate isomerase: EHF44_03840.
2. D-Arabinose 5-phosphate => 3-Deoxy-D-manno-octulosonate 8-phosphate. 3-Deoxy-D-manno-octulosonate 8-phosphate + Orthophosphate <=> Phosphoenolpyruvate + D-Arabinose 5-phosphate + H2O (R03254, EC 2.5.1.55). Catalysed by 2-dehydro-3-deoxyphosphooctonate aldolase (KDO 8-P synthase): EHF44_17120.
3. 3-Deoxy-D-manno-octulosonate 8-phosphate => 3-Deoxy-D-manno-octulosonate. Reaction R03350. No gene is listed for this step.
4. 3-Deoxy-D-manno-octulosonate => CMP-3-deoxy-D-manno-octulosonate. CTP + 3-Deoxy-D-manno-octulosonate <=> Diphosphate + CMP-3-deoxy-D-manno-octulosonate (R03351, EC 2.7.7.38). Catalysed by 3-deoxy-manno-octulosonate cytidylyltransferase (CMP-KDO synthetase): EHF44_02765.

## GDP-DDmanHep biosynthesis, sedoheptulose-7P => GDP-DDmanHep (module M01028, partly present)
1. Sedoheptulose 7-phosphate <=> D-glycero-alpha-D-manno-Heptose 7-phosphate (R09769, EC 5.3.1.28). Catalysed by D-sedoheptulose 7-phosphate isomerase: EHF44_06265.
2. D-glycero-alpha-D-manno-Heptose 7-phosphate => D-glycero-alpha-D-manno-Heptose 1,7-bisphosphate. Reaction R09770. No gene is listed for this step.
3. D-glycero-alpha-D-manno-Heptose 1,7-bisphosphate => D-glycero-alpha-D-manno-Heptose 1-phosphate. D-glycero-alpha-D-manno-Heptose 1,7-bisphosphate + H2O <=> D-glycero-alpha-D-manno-Heptose 1-phosphate + Orthophosphate (R09771, EC 3.1.3.83). Catalysed by D-glycero-D-manno-heptose 1,7-bisphosphate phosphatase: EHF44_03155, EHF44_23160.
4. D-glycero-alpha-D-manno-Heptose 1-phosphate => GDP-D-glycero-alpha-D-manno-heptose. Reaction R09772. No gene is listed for this step.

## UDP-Xyl/L-Ara biosynthesis, UDP-Glc => UDP-Xyl => UDP-L-Ala (module M00997, partly present)
1. UDP-glucose => UDP-glucuronate. UDP-glucose + H2O + 2 NAD+ <=> UDP-glucuronate + 2 NADH + 2 H+ (R00286, EC 1.1.1.22). Catalysed by UDPglucose 6-dehydrogenase: EHF44_01995.
2. UDP-glucuronate => UDP-D-xylose. UDP-glucuronate <=> UDP-D-xylose + CO2 (R01384, EC 4.1.1.35). Catalysed by UDP-glucuronate decarboxylase: EHF44_23140.
3. UDP-D-xylose <=> UDP-L-arabinose. Reaction R01473. No gene is listed for this step.

## Further reactions
  UDP-N-acetyl-alpha-D-glucosamine => UDP-2-acetamido-4-dehydro-2,6-dideoxyglucose. UDP-N-acetyl-alpha-D-glucosamine <=> UDP-2-acetamido-4-dehydro-2,6-dideoxyglucose + H2O (R10266, EC 4.2.1.135). Catalysed by UDP-N-acetylglucosamine 4,6-dehydratase: EHF44_09295.
  dTDP-4-oxo-6-deoxy-D-glucose => dTDP-4-amino-4,6-dideoxy-D-galactose. dTDP-4-amino-4,6-dideoxy-D-galactose + 2-Oxoglutarate <=> dTDP-4-oxo-6-deoxy-D-glucose + L-Glutamate (R04438, EC 2.6.1.59). Catalysed by dTDP-4-amino-4,6-dideoxygalactose transaminase: EHF44_09200.
  GDP-4-amino-4,6-dideoxy-alpha-D-mannose => GDP-4-acetamido-4,6-dideoxy-alpha-D-mannose. Acetyl-CoA + GDP-4-amino-4,6-dideoxy-alpha-D-mannose <=> CoA + GDP-4-acetamido-4,6-dideoxy-alpha-D-mannose (R10514, EC 2.3.1.227). Catalysed by GDP-perosamine N-acetyltransferase: EHF44_09285.
  UDP-N-acetyl-alpha-D-glucosamine <=> UDP-N-acetyl-D-mannosamine (R00420, EC 5.1.3.14). Catalysed by UDP-N-acetylglucosamine 2-epimerase (non-hydrolysing): EHF44_14985.
  UDP-glucose <=> UDP-alpha-D-galactose (R00291, EC 5.1.3.2). Catalysed by UDP-glucose 4-epimerase: galE (EHF44_22720), EHF44_23670.
  alpha-D-Glucose 6-phosphate <=> D-Fructose 6-phosphate (R13199, EC 5.3.1.9). Catalysed by glucose-6-phosphate isomerase: EHF44_14910.
  N-Acetyl-D-glucosamine => N-Acetyl-alpha-D-glucosamine 1-phosphate. N-Acetyl-D-glucosamine + ATP <=> N-Acetyl-alpha-D-glucosamine 1-phosphate + ADP (R08968, EC 2.7.1.162, 2.7.1.-). Catalysed by N-acetylmuramate 1-kinase: EHF44_03210.

## Modules complete in this genome
  ADP-LDmanHep biosynthesis, sedoheptulose-7P => ADP-LDmanHep (M00064)
  UDP-Glc biosynthesis, Glc => UDP-Glc (M00549)
  dTDP-L-Rha biosynthesis, Glc-1P => dTDP-L-Rha (M00793)
  UDP-L-FucNAc biosynthesis, UDP-GlcNAc => UDP-L-FucNAc (M00923)
  UDP-GlcNAc biosynthesis, prokaryotes, Fru-6P => UDP-GlcNAc (M00909)
  UDP-MurNAc biosynthesis, Fru-6P => UDP-MurNAc (M00995)
  GDP-L-Fuc biosynthesis, GDP-Man => GDP-L-Fuc (M01016)
  UDP-MurNAc biosynthesis, anhMurNAc => UDP-MurNAc (M00996)
  GDP-Man biosynthesis, Fru-6P => GDP-Man (M01000)
